# Aminobenzoate degradation - Leclercia sp. Colony189
KEGG pathway ler00627
Organism: Leclercia sp. Colony189 (Prokaryotes > Bacteria > Enterobacteria > Leclercia)
Genes are placed on KEGG's reference pathway by orthology. The organism may not use every step.
Class: Metabolism > Xenobiotics biodegradation and metabolism

[Reactions]
Benzoyl phosphate => Benzoate. Benzoyl phosphate + H2O <=> Benzoate + Orthophosphate (R01421, EC 3.6.1.7). Catalysed by acylphosphatase: GNG29_08000.
Phenol => 4-Hydroxybenzoate. 4-Hydroxybenzoate <=> Phenol + CO2 (R01238, EC 4.1.1.61). Catalysed by vanillate/4-hydroxybenzoate decarboxylase subunit C: GNG29_18190; flavin prenyltransferase: GNG29_15915, GNG29_18195; vanillate/4-hydroxybenzoate decarboxylase subunit D: GNG29_18185.
Crotonoyl-CoA => (S)-3-Hydroxybutanoyl-CoA. (S)-3-Hydroxybutanoyl-CoA <=> Crotonoyl-CoA + H2O (R03026, EC 4.2.1.17). Catalysed by enoyl-CoA hydratase: GNG29_12055.
Benzamide => Benzoate. Benzamide + H2O <=> Benzoate + Ammonia (R05590, EC 3.5.1.4). Catalysed by amidase: GNG29_13060.

[Compounds on the reference map, across all species]
Catechol; Anthranilate; Phenol; 4-Hydroxybenzoate; Benzoate; 2,3-Dihydroxybenzoate; 3,4-Dihydroxybenzoate; Benzaldehyde; Aniline; p-Benzoquinone; Benzoyl-CoA; Hydroquinone; 4-Aminobenzoate; 3-Hydroxyanthranilate; 4-Hydroxybenzaldehyde; 4-Hydroxy-3-methoxy-benzaldehyde; 4-Nitrophenol; Crotonoyl-CoA; 1,2,3-Trihydroxybenzene; (S)-3-Hydroxybutanoyl-CoA; Gallate; o-Methoxyphenol; (R)-Mandelate; (S)-Mandelate; 2-Aminophenol; alpha-Oxo-benzeneacetic acid; Phloroglucinol; 2-Maleylacetate; 4-Nitrocatechol; Anthraniloyl-CoA; 4-Hydroxyaniline; Hydroxylaminobenzene; Phenolic phosphate; Benzene-1,2,4-triol; 4-Hydroxybenzoyl-CoA; (S)-4-Hydroxymandelate; 4-Nitrophenyl phosphate; 4-Hydroxyphenylglyoxylate; 2-Pyrone-4,6-dicarboxylate; 2-Aminomuconate semialdehyde; (1E)-4-Oxobut-1-ene-1,2,4-tricarboxylate; 4-Carboxy-2-hydroxymuconate semialdehyde; 2-Amino-5-oxocyclohex-1-enecarbonyl-CoA; 3-O-Methylgallate; Benzoyl phosphate; Vanillyl alcohol; 4-Aminobenzenesulfonate; Terephthalate; Parathion; Aminoparathion; Paraoxon; Diethylthiophosphoric acid; Diethylphosphoric acid; Vanillate; 4-Carboxy-4'-sulfoazobenzene; 4-Sulfocatechol; 3-Sulfomuconate; 4-Sulfolactone; Dihydrophloroglucinol; Nitrobenzene; Nitrosobenzene; 2-Hydroxy-1,4-benzoquinone; (R)-Mandelamide; 1,4-Cyclohexanedione; Benzonitrile; Benzamide; Syringic acid; 3-Nitrophenol; 3-Hydroxyaminophenol; Aminohydroquinone; Phenylboronic acid; o-Nitrobenzoate; o-Hydroxylaminobenzoate; Cyclopropanecarboxylate; Cyclopropanecarboxyl-CoA; 3-Hydroxy-5-oxohexanoate; 3-Hydroxy-5-oxohexanoyl-CoA; Thiobenzamide; Thiobenzamide S-oxide; Thiobenzamide S,S-dioxide; 5-Carboxyvanillic acid; 4-Carboxy-2-hydroxy-6-methoxy-6-oxohexa-2,4-dienoate; 5,5'-Dehydrodivanillate; 2,2',3-Trihydroxy-3'-methoxy-5,5'-dicarboxybiphenyl; 4-[2-(5-Carboxy-2-hydroxy-3-methoxyphenyl)-2-oxoethylidene]-2-hydroxy-2-pentenedioate; 4-Aminocatechol; 4-Nitrobenzoate; 4-Hydroxylaminobenzoate

[Related pathways]
Benzoate degradation; Tryptophan metabolism
